One subsystem of 264636.0 (lanl/friendlyNets), a genome-scale metabolic model of Acholeplasma hippikon: 3 reactions and 4 genes.
The model file names no subsystems; reactions are grouped by the subsystem or pathway that their identifiers have in BiGG, VMH, KEGG or MetaCyc, so a group may be only a fragment of its pathway.

- D-Tagatose 6-phosphate + ATP => D-Tagatose 1,6-biphosphate + ADP + H+ in the cytosol. ATP:D-tagatose-6-phosphate 1-phosphotransferase (EC 2.7.1.11, 2.7.1.144, 2.7.1.56), encoded by VEU83267.1.
- UDP-glucose <=> UDP-galactose in the cytosol. UDPglucose 4-epimerase (EC 5.1.3.2), encoded by VEU83282.1 or VEU82032.1.
- N-Acetyl-D-galactosamine 6-phosphate + H2O <=> D-Galactosamine 6-phosphate + Acetate in the cytosol. N-Acetyl-D-galactosamine 6-phosphate amidohydrolase (EC 3.5.1.25), encoded by VEU82704.1.

Subsystem: Galactose metabolism